Path2Models BMID000000141700: Reactions with no subsystem (part 3 of 4)
Organism: Lactobacillus amylovorus (strain GRL 1112)
486 reactions and 314 genes.

337. MNXR61742_i, EC 3.4.11.15, 3.4.11.20, 3.4.11.21, 3.4.11.3, 3.4.11.6, 3.4.18.1, 3.4.21.-, 3.4.21.1, 3.4.21.10, 3.4.21.100, 3.4.21.102, 3.4.21.103, 3.4.21.106, 3.4.21.107, 3.4.21.108, 3.4.21.109, 3.4.21.112, 3.4.21.117, 3.4.21.118, 3.4.21.12, 3.4.21.19, 3.4.21.2, 3.4.21.20, 3.4.21.25, 3.4.21.26, 3.4.21.3, 3.4.21.34, 3.4.21.35, 3.4.21.36, 3.4.21.37, 3.4.21.39, 3.4.21.4, 3.4.21.48, 3.4.21.49, 3.4.21.50, 3.4.21.53, 3.4.21.57, 3.4.21.59, 3.4.21.61, 3.4.21.62, 3.4.21.63, 3.4.21.64, 3.4.21.65, 3.4.21.66, 3.4.21.67, 3.4.21.70, 3.4.21.71, 3.4.21.76, 3.4.21.78, 3.4.21.79, 3.4.21.80, 3.4.21.81, 3.4.21.82, 3.4.21.90, 3.4.21.91, 3.4.21.92, 3.4.21.93, 3.4.21.94, 3.4.21.96, 3.4.21.97, 3.4.21.99, 3.4.22.1, 3.4.22.10, 3.4.22.15, 3.4.22.16, 3.4.22.2, 3.4.22.25, 3.4.22.27, 3.4.22.3, 3.4.22.30, 3.4.22.31, 3.4.22.32, 3.4.22.33, 3.4.22.34, 3.4.22.35, 3.4.22.37, 3.4.22.38, 3.4.22.39, 3.4.22.41, 3.4.22.42, 3.4.22.43, 3.4.22.44, 3.4.22.46, 3.4.22.47, 3.4.22.48, 3.4.22.50, 3.4.22.51, 3.4.22.52, 3.4.22.6, 3.4.22.67, 3.4.22.7, 3.4.22.8, 3.4.23.1, 3.4.23.12, 3.4.23.16, 3.4.23.18, 3.4.23.19, 3.4.23.2, 3.4.23.20, 3.4.23.21, 3.4.23.22, 3.4.23.23, 3.4.23.24, 3.4.23.25, 3.4.23.26, 3.4.23.28, 3.4.23.29, 3.4.23.3, 3.4.23.30, 3.4.23.31, 3.4.23.32, 3.4.23.34, 3.4.23.40, 3.4.23.41, 3.4.23.42, 3.4.23.44, 3.4.23.47, 3.4.23.49, 3.4.23.5, 3.4.24.1, 3.4.24.11, 3.4.24.12, 3.4.24.15, 3.4.24.17, 3.4.24.18, 3.4.24.20, 3.4.24.21, 3.4.24.22, 3.4.24.23, 3.4.24.24, 3.4.24.25, 3.4.24.26, 3.4.24.27, 3.4.24.28, 3.4.24.29, 3.4.24.30, 3.4.24.31, 3.4.24.33, 3.4.24.34, 3.4.24.35, 3.4.24.36, 3.4.24.37, 3.4.24.38, 3.4.24.39, 3.4.24.40, 3.4.24.41, 3.4.24.42, 3.4.24.43, 3.4.24.44, 3.4.24.45, 3.4.24.46, 3.4.24.47, 3.4.24.48, 3.4.24.49, 3.4.24.50, 3.4.24.51, 3.4.24.52, 3.4.24.53, 3.4.24.54, 3.4.24.6, 3.4.24.60, 3.4.24.61, 3.4.24.62, 3.4.24.63, 3.4.24.65, 3.4.24.66, 3.4.24.67, 3.4.24.69, 3.4.24.72, 3.4.24.73, 3.4.24.74, 3.4.24.78, 3.4.24.81, 3.4.24.83, 3.4.24.85, 3.4.25.1, 5.3.4.1
   protein polypeptide chain <=> a peptide  (intracellular)
   Genes: MetaCyc_GI0Z_1203_MONOMER or MetaCyc_GI0Z_1290_MONOMER or MetaCyc_GI0Z_1487_MONOMER or MetaCyc_GI0Z_1491_MONOMER or MetaCyc_GI0Z_2059_MONOMER or MetaCyc_GI0Z_183_MONOMER or MetaCyc_GI0Z_1420_MONOMER or MetaCyc_GI0Z_714_MONOMER or MetaCyc_GI0Z_715_MONOMER or MetaCyc_GI0Z_1044_MONOMER or MetaCyc_GI0Z_658_MONOMER or MetaCyc_GI0Z_567_MONOMER or MetaCyc_GI0Z_746_MONOMER

338. MNXR61786_i, EC 3.4.21.89
   H2O + a peptide with a leader sequence <=> a leader sequence + a peptide  (intracellular)
   Genes: MetaCyc_GI0Z_1326_MONOMER or MetaCyc_GI0Z_2051_MONOMER

339. MNXR61754_i, EC 3.4.14.11
   H2O + protein polypeptide chain <=> a peptide + dipeptide  (intracellular)
   Genes: MetaCyc_GI0Z_1563_MONOMER

340. MNXR61749_i, EC 3.4.13.17, 3.4.13.18, 3.4.13.4, 3.4.13.5
   H2O + dipeptide <=> an L-amino acid  (intracellular)
   Genes: MetaCyc_GI0Z_40_MONOMER

341. MNXR61746_i, EC 3.4.11.4
   H2O + tripeptide <=> an L-amino acid + dipeptide  (intracellular)
   Genes: MetaCyc_GI0Z_1333_MONOMER or MetaCyc_GI0Z_1665_MONOMER

342. MNXR36926_i, EC 3.4.13.9
   L-proline + an L-amino acid <=> a dipeptide with proline at carboxy terminal + H2O  (intracellular)
   Genes: MetaCyc_GI0Z_454_MONOMER or MetaCyc_GI0Z_1479_MONOMER

343. MNXR61741_i, EC 3.4.11.-, 3.4.11.13, 3.4.11.22, 3.4.11.23
   H2O + protein polypeptide chain <=> an L-amino acid + a peptide  (intracellular)
   Genes: MetaCyc_GI0Z_227_MONOMER or MetaCyc_GI0Z_236_MONOMER or MetaCyc_GI0Z_356_MONOMER or MetaCyc_GI0Z_976_MONOMER

344. MNXR61739_i, EC 3.4.11.1, 3.4.11.14, 3.4.11.16, 3.4.11.9, 3.4.16.5, 3.4.17.1, 3.4.17.18, 3.4.17.19
   H2O + a peptide <=> an L-amino acid + a peptide  (intracellular)
   Genes: MetaCyc_GI0Z_227_MONOMER or MetaCyc_GI0Z_236_MONOMER or MetaCyc_GI0Z_356_MONOMER or MetaCyc_GI0Z_976_MONOMER

345. MNXR61767_i, EC 3.4.19.3, 3.4.19.6
   H2O + a 5-oxoprolyl-peptide <=> a peptide + 5-oxo-L-prolinate  (intracellular)
   Genes: MetaCyc_GI0Z_215_MONOMER

346. MNXR61807_i, EC 3.4.24.-, 3.4.24.55, 3.4.24.76, 3.4.24.77
   H2O + protein polypeptide chain <=> a peptide  (intracellular)
   Genes: MetaCyc_GI0Z_714_MONOMER or MetaCyc_GI0Z_715_MONOMER

347. MNXR61783_i, EC 3.4.21.83, 3.4.24.16, 3.4.24.70
   oligopeptide <=> a peptide  (intracellular)
   Genes: MetaCyc_GI0Z_714_MONOMER or MetaCyc_GI0Z_715_MONOMER

348. MNXR61747_i, EC 3.4.11.5
   L-proline + a peptide <=> a L-prolyl peptide + H2O  (intracellular)
   Genes: MetaCyc_GI0Z_113_MONOMER or MetaCyc_GI0Z_1096_MONOMER or MetaCyc_GI0Z_1839_MONOMER

349. MNXR64198_i
   thioredoxin <=> thioredoxin disulfide + 2 e(-)  (intracellular)

350. MNXR22215_i
   2 Fe(2+) + 2 dioxygen <=> 2 Fe(3+) + 2 superoxide  (intracellular)

351. MNXR62621_i
   H(+) + Fe(2+) + hydrogen peroxide <=> Fe(3+) + H2O + hydroxyl  (intracellular)

352. MNXR62372_i
   H(+) + 8-oxo-dGTP <=> dGTP(3-) + hydroxyl  (intracellular)

353. MNXR62371_i
   H(+) + 8-oxo-GTP <=> GTP + hydroxyl  (intracellular)

354. (S)-2-Hydroxy-acid:oxygen 2-oxidoreductase, EC 1.1.3.15
   hydrogen peroxide + a 2-oxocarboxylate <=> a (2S)-2-hydroxycarboxylate + dioxygen  (intracellular)
   Genes: MetaCyc_GI0Z_1760_MONOMER

355. MNXR37110_i, EC 6.3.2.17
   ATP + an N10-formyl-tetrahydrofolate + L-glutamate <=> ADP + an N10-formyl-tetrahydrofolate + phosphate  (intracellular)
   Genes: MetaCyc_GI0Z_865_MONOMER

356. MNXR22734_i, EC 6.3.4.3
   ADP + an N10-formyl-tetrahydrofolate + phosphate <=> a tetrahydrofolate-glutamate + ATP + formate  (intracellular)
   Genes: MetaCyc_GI0Z_1301_MONOMER or MetaCyc_GI0Z_1732_MONOMER

357. Formyl-L-methionyl peptide amidohydrolase, EC 3.5.1.88
   H2O + formyl-L-methionyl peptide <=> H(+) + formate + methionyl peptide  (intracellular)
   Genes: MetaCyc_GI0Z_66_MONOMER or MetaCyc_GI0Z_902_MONOMER

358. glycinamide ribonucleotide transformylase, EC 2.1.2.-
   H(+) + N(2)-formyl-N(1)-(5-phospho-D-ribosyl)glycinamide(2-) + ADP + phosphate <=> ATP + formate + N(1)-(5-phospho-D-ribosyl)glycinamide(1-)  (intracellular)
   Genes: MetaCyc_GI0Z_1723_MONOMER

359. MNXR37108_i, EC 6.3.2.17
   a tetrahydrofolate-glutamate + ATP + L-glutamate <=> a tetrahydrofolate-glutamate + ADP + phosphate  (intracellular)
   Genes: MetaCyc_GI0Z_865_MONOMER

360. MNXR22733_i, EC 3.5.4.9
   5,10-methenyl-tetrahydropteroyl-[γ-Glu](n) + H2O <=> an N10-formyl-tetrahydrofolate  (intracellular)
   Genes: MetaCyc_GI0Z_1475_MONOMER

361. MNXR37935_i, EC 6.3.2.17
   a 5,10-methylene-tetrahydrofolate + ATP + L-glutamate <=> a 5,10-methylene-tetrahydrofolate + ADP + phosphate  (intracellular)
   Genes: MetaCyc_GI0Z_865_MONOMER

362. MNXR444_i, EC 4.2.1.3
   H2O + cis-aconitate(3-) <=> D-threo-isocitrate(3-)  (intracellular)

363. NTP phosphohydrolase, EC 3.6.1.15, 3.6.4.13
   H2O + ribonucleoside triphosphate <=> 2 H(+) + ribonucleoside diphosphate + phosphate  (intracellular)
   Genes: MetaCyc_GI0Z_446_MONOMER

364. MNXR9881_i, EC 3.6.1.5
   2 H2O + CTP(3-) <=> H(+) + 2 H(+) + CMP + 2 phosphate  (intracellular)

365. MNXR36198_i, EC 2.7.8.13
   UDP-N-acetylmuramoyl-L-alanyl-gamma-D-glutamyl-L-lysyl-D-alanyl-D-alanine(3-) + ditrans,octacis-undecaprenyl phosphate <=> undecaprenyldiphosphonato-N-acetylmuramoyl-L-alanyl-D-gamma-glutamyl-L-lysyl-D-alanyl-D-alanine + UMP(2-)  (intracellular)
   Genes: MetaCyc_GI0Z_877_MONOMER

366. UDP-N-acetyl-D-glucosamine:undecaprenyl-phosphate N-acetyl-D-glucosamine phosphotransferase, EC 2.7.8.33
   UDP-N-acetyl-alpha-D-glucosamine(2-) + ditrans,octacis-undecaprenyl phosphate <=> N-acetyl-D-glucosaminyldiphospho-ditrans,octacis-undecaprenol + UMP(2-)  (intracellular)
   Genes: MetaCyc_GI0Z_721_MONOMER

367. UDP-N-acetyl-D-mannosamine:N-acetyl-beta-D-glucosaminyldiphosphoundecaprenol beta-1,4-N-acetylmannosaminyltransferase, EC 2.4.1.187
   H(+) + UDP + N-acetyl-beta-D-mannosaminyl-(1->4)-N-acetyl-D-glucosaminyl undecaprenyl diphosphate <=> N-acetyl-D-glucosaminyldiphospho-ditrans,octacis-undecaprenol + UDP-N-acetyl-alpha-D-mannosamine  (intracellular)
   Genes: MetaCyc_GI0Z_588_MONOMER

368. MNXR61699_i, EC 3.2.1.17
   H2O + peptidoglycan <=> N-acetyl-D-glucosamine + a peptidoglycan with cleaved N-acetyl-glucosamine  (intracellular)
   Genes: MetaCyc_GI0Z_1182_MONOMER

369. MNXR62645_i, EC 3.2.1.52
   H2O + beta-D-GlcpNAc-(1->4)-beta-D-GlcpNAc-(1->4)-beta-D-GlcpNAc <=> N-acetyl-D-glucosamine + N,N'-diacetylchitobiose  (intracellular)
   Genes: MetaCyc_GI0Z_849_MONOMER

370. MNXR62356_i, EC 3.4.16.-
   H(+) + a peptidoglycan tetramer with L,D cross-links (L-lys-D-Asn-L-Lys) + 4 D-alanine zwitterion + Undecaprenyl diphosphate <=> 2 a peptidoglycan dimer (tetrapeptide) + 3 H2O  (intracellular)

371. MNXR62357_i, EC 2.4.1.129
   H(+) + a peptidoglycan dimer (E. faeciums) + Undecaprenyl diphosphate <=> 2 N-acetylmuramoyl-L-alanyl-D-isoglutaminyl-N-(β-D-asparaginyl)-L-lysyl-D-alanyl-D-alanine-diphosphoundecaprenyl-N-acetylglucosamine  (intracellular)

372. MNXR63920_i, EC 2.4.1.129
   H(+) + a peptidoglycan dimer (meso-diaminopimelate containing) + Undecaprenyl diphosphate <=> 2 N-acetylmuramoyl-L-alanyl-D-glutamyl-meso-2,6-diaminopimelyl-D-alanyl-D-alanine-diphosphoundecaprenyl-N-acetylglucosamine  (intracellular)
   Genes: MetaCyc_GI0Z_876_MONOMER

373. MNXR62348_i, EC 3.4.16.4
   a peptidoglycan dimer (meso-diaminopimelate containing) + 2 H2O <=> a peptidoglycan with D,D cross-links (meso-diaminopimelate containing) + 2 D-alanine zwitterion + Undecaprenyl diphosphate  (intracellular)
   Genes: MetaCyc_GI0Z_1781_MONOMER

374. MNXR21182_i
   4 H2O + 2 a peptidoglycan dimer (mycobacteria) <=> H(+) + a peptidoglycan with D,D cross-links (mycobacteria) + 4 D-alanine zwitterion + ω, mono-trans,octa-cis-decaprenyl diphosphate  (intracellular)
   Genes: MetaCyc_GI0Z_1758_MONOMER

375. MNXR21372_i, EC 2.4.1.-
   H(+) + ω, mono-trans,octa-cis-decaprenyl diphosphate + a peptidoglycan dimer (mycobacteria) <=> 2 N-acetylglucosamine--N-acetylmuramyl-(pentapeptide) pyrophosphoryl-decaprenol  (intracellular)
   Genes: MetaCyc_GI0Z_1758_MONOMER

376. MNXR21181_i
   4 H2O + 2 a peptidoglycan dimer (mycobacteria) <=> H(+) + a peptidoglycan with L,D cross-links (mycobacteria) + 4 D-alanine zwitterion + ω, mono-trans,octa-cis-decaprenyl diphosphate  (intracellular)

377. UDP-N-acetylmuramoyl-L-alanyl-D-glutamyl-6-carboxy-L-lysyl-D-alanyl-D-alanine carboxypeptidase, EC 3.4.17.8
   D-alanine zwitterion + UDP-N-acetylmuramoyl-L-alanyl-D-glutamyl-meso-2,6-diaminoheptanedioate-D-alanine(4-) <=> UDP-N-acetylmuramoyl-L-alanyl-D-glutamyl-6-carboxy-L-lysyl-D-alanyl-D-alanine + H2O  (intracellular)
   Genes: MetaCyc_GI0Z_1781_MONOMER

378. MNXR62358_i, EC 3.4.16.4
   H(+) + a peptidoglycan with D,D cross-link (E. faecium) + 4 D-alanine zwitterion + Undecaprenyl diphosphate <=> 2 a peptidoglycan dimer (E. faeciums) + 3 H2O  (intracellular)
   Genes: MetaCyc_GI0Z_1781_MONOMER

379. MNXR62278_i, EC 3.4.16.4
   H(+) + a peptidoglycan with D,D cross-link (S. aureus) + 4 D-alanine zwitterion + Undecaprenyl diphosphate <=> 2 a peptidoglycan dimer (S. aureus) + 3 H2O  (intracellular)
   Genes: MetaCyc_GI0Z_1781_MONOMER

380. MNXR35070_i, EC 3.4.17.14
   D-alanine zwitterion + UDP-N-acetylmuramoyl-L-alanyl-γ-D-glutamyl-L-lysyl-D-alanine <=> UDP-N-acetylmuramoyl-L-alanyl-gamma-D-glutamyl-L-lysyl-D-alanyl-D-alanine(3-) + H2O  (intracellular)
   Genes: MetaCyc_GI0Z_1781_MONOMER

381. MNXR26369_i, EC 6.3.2.10
   H(+) + UDP-N-acetylmuramoyl-L-alanyl-gamma-D-glutamyl-L-lysyl-D-alanyl-D-alanine(3-) + ADP + phosphate <=> ATP + D-alanyl-D-alanine + UDP-N-acetylmuramoyl-L-alanyl-D-gamma-glutamyl-L-lysine(3-)  (intracellular)
   Genes: MetaCyc_GI0Z_283_MONOMER

382. MNXR19851_i, EC 3.4.16.4
   D-alanine zwitterion + a N-acetylglucosamine--N-acetylmuramyl-(tetrapeptide) pyrophosphoryl-undecaprenol <=> a lipid II + H2O  (intracellular)
   Genes: MetaCyc_GI0Z_1781_MONOMER

383. MNXR22800_i
   2 a biotinylated [BCCP monomer] <=> a biotinylated [BCCP dimer]  (intracellular)

384. R09093
   (6R)-5,10-methylenetetrahydrofolate + H2O <=> formaldehyde + (6S)-5,6,7,8-tetrahydrofolate  (intracellular)

385. MNXR62026_i, EC 2.1.2.9
   (6S)-5,6,7,8-tetrahydrofolate + N-formylmethionyl-tRNA(fMet) <=> 10-formyltetrahydrofolate(2-) + L-methionyl-tRNA(fMet)  (intracellular)
   Genes: MetaCyc_GI0Z_1465_MONOMER

386. MNXR64194_i, EC 2.4.1.52
   a prenyl-P-P-GlcNAc-ManNAc-P-Gro-(P-Gro)m-(Glc)n + UDP <=> a prenyl-P-P-GlcNAc-ManNAc-P-Gro-(P-Gro)n + UDP-D-glucose(2-)  (intracellular)

387. MNXR24798_i, EC 2.7.8.12
   a prenyl-P-P-GlcNAc-ManNAc-P-Gro-(P-Gro)n + CDP-glycerol(2-) <=> a prenyl-P-P-GlcNAc-ManNAc-P-Gro-(P-Gro)n + CMP  (intracellular)

388. MNXR64193_i, EC 2.7.8.-
   H(+) + 6-O-(1-glycerylphosphonato)-N-acetyl-beta-D-mannosaminyl-(1->4)-N-acetyl-beta-D-glucosaminyl undecaprenyl diphosphate + CMP <=> N-acetyl-beta-D-mannosaminyl-(1->4)-N-acetyl-D-glucosaminyl undecaprenyl diphosphate + CDP-glycerol(2-)  (intracellular)

389. MNXR23438_i
   H2O + 7H-purine <=> 2 H(+) + 8-hydroxypurine  (intracellular)

390. MNXR23439_i
   H2O + 8-hydroxypurine <=> 6,8-dihydroxypurine  (intracellular)

391. MNXR23436_i
   H2O + hypoxanthine <=> 6,8-dihydroxypurine  (intracellular)

392. MNXR63612_i
   H2O + 6,8-dihydroxypurine <=> 4 H(+) + urate  (intracellular)

393. MNXR63859_i, EC 3.1.11.5
   double-stranded DNA <=> a 5'-phosphooligonucleotide  (intracellular)
   Genes: MetaCyc_GI0Z_897_MONOMER

394. MNXR61645_i, EC 3.1.21.1
   double-stranded DNA <=> a 5' phosphodinucleotide + a 5'-phosphooligonucleotide  (intracellular)
   Genes: MetaCyc_GI0Z_1827_MONOMER

395. MNXR20567_i, EC 2.7.1.59
   H(+) + N-acetyl-D-glucosamine 6-phosphate + ADP <=> N-acetyl-beta-D-glucosamine + ATP  (intracellular)
   Genes: MetaCyc_GI0Z_1661_MONOMER

396. MNXR63890_i, EC 3.2.1.52
   N-acetyl-beta-D-glucosamine + 1,6-anhydro-N-acetyl-beta-muramate <=> N-acetyl-β-D-glucosamine(anhydrous)-N-acetylmuramate + H2O  (intracellular)
   Genes: MetaCyc_GI0Z_849_MONOMER

397. MNXR2316_i, EC 6.3.3.2
   (6R)-5,10-methenyltetrahydrofolate + ADP + phosphate <=> (6S)-5-formyltetrahydrofolate(2-) + ATP  (intracellular)
   Genes: MetaCyc_GI0Z_1657_MONOMER

398. MNXR61838_i, EC 5.99.1.3
   ATP + double-stranded DNA <=> a negatively supercoiled DNA + ADP + phosphate  (intracellular)
   Genes: MetaCyc_GI0Z_5_MONOMER or MetaCyc_GI0Z_6_MONOMER

399. MNXR20040_i, EC 5.99.1.2
   a negatively supercoiled DNA <=> a relaxed DNA  (intracellular)
   Genes: MetaCyc_GI0Z_1264_MONOMER or MetaCyc_GI0Z_1265_MONOMER or MetaCyc_GI0Z_1042_MONOMER

400. MNXR48354_i, EC 5.4.99.12
   a tRNA pseudouridine38-40 <=> a tRNA uridine38-40  (intracellular)
   Genes: MetaCyc_GI0Z_342_MONOMER

401. MNXR22117_i, EC 3.2.1.23
   H2O + XLXG xyloglucan oligosaccharide <=> beta-D-galactose + XXXG xyloglucan oligosaccharide  (intracellular)
   Genes: MetaCyc_GI0Z_1637_MONOMER or MetaCyc_GI0Z_1640_MONOMER or MetaCyc_GI0Z_1641_MONOMER

402. MNXR22118_i, EC 3.2.1.23
   2 H2O + XLLG xyloglucan oligosaccharide <=> 2 beta-D-galactose + XXXG xyloglucan oligosaccharide  (intracellular)
   Genes: MetaCyc_GI0Z_1637_MONOMER or MetaCyc_GI0Z_1640_MONOMER or MetaCyc_GI0Z_1641_MONOMER

403. MNXR61892_i, EC 3.2.1.108, 3.2.1.23
   H2O + alpha-lactose <=> beta-D-glucose + beta-D-galactose  (intracellular)
   Genes: MetaCyc_GI0Z_1637_MONOMER or MetaCyc_GI0Z_1640_MONOMER or MetaCyc_GI0Z_1641_MONOMER

404. 3-Ketolactose galactohydrolase, EC 3.2.1.23
   H2O + 3'-ketolactose <=> beta-D-glucose + 3-keto-beta-D-galactose  (intracellular)
   Genes: MetaCyc_GI0Z_1637_MONOMER or MetaCyc_GI0Z_1640_MONOMER or MetaCyc_GI0Z_1641_MONOMER

405. MNXR20123_i, EC 3.2.1.22
   H2O + beta-melibiose <=> beta-D-glucose + alpha-D-galactose  (intracellular)
   Genes: MetaCyc_GI0Z_1626_MONOMER

406. MNXR24841_i, EC 3.2.1.93
   H2O + alpha,alpha-trehalose 6-phosphate(2-) <=> beta-D-glucose + beta-D-glucose 6-phosphate(2-)  (intracellular)
   Genes: MetaCyc_GI0Z_2024_MONOMER

407. MNXR37183_i, EC 2.4.1.8
   beta-D-glucose + beta-D-glucose 1-phosphate(2-) <=> beta-maltose + phosphate  (intracellular)
   Genes: MetaCyc_GI0Z_2022_MONOMER

408. MNXR39720_i, EC 3.2.1.20
   H2O + alpha-maltotriose <=> beta-maltose + alpha-D-glucose  (intracellular)
   Genes: MetaCyc_GI0Z_160_MONOMER or MetaCyc_GI0Z_1968_MONOMER

409. MNXR39730_i, EC 2.4.1.25
   beta-D-glucose + alpha-maltotetraose <=> alpha-maltotriose + beta-maltose  (intracellular)

410. MNXR39737_i, EC 2.4.1.1
   alpha-maltotriose + alpha-D-glucose 1-phosphate(2-) <=> alpha-maltotetraose + phosphate  (intracellular)
   Genes: MetaCyc_GI0Z_729_MONOMER or MetaCyc_GI0Z_737_MONOMER

411. MNXR37145_i, EC 2.4.1.1
   alpha-maltotetraose + alpha-D-glucose 1-phosphate(2-) <=> glycogen + phosphate  (intracellular)
   Genes: MetaCyc_GI0Z_729_MONOMER or MetaCyc_GI0Z_737_MONOMER

412. MNXR61973_i, EC 2.4.1.1
   limit dextrin + alpha-D-glucose 1-phosphate(2-) <=> glycogen + phosphate  (intracellular)
   Genes: MetaCyc_GI0Z_729_MONOMER or MetaCyc_GI0Z_737_MONOMER

413. MNXR61970_i, EC 2.4.1.18
   alpha-D-glucose <=> glycogen  (intracellular)
   Genes: MetaCyc_GI0Z_733_MONOMER

414. MNXR22897_i, EC 2.4.1.18
   glycogen <=> a glucosylated glycogenin  (intracellular)

415. MNXR63884_i, EC 3.2.1.33
   H2O + limit dextrin <=> alpha-maltotetraose + a debranched limit dextrin  (intracellular)
   Genes: MetaCyc_GI0Z_540_MONOMER

416. MNXR37839_i, EC 2.4.1.1
   alpha-D-glucose 1-phosphate(2-) <=> a debranched limit dextrin + phosphate  (intracellular)
   Genes: MetaCyc_GI0Z_729_MONOMER or MetaCyc_GI0Z_737_MONOMER

417. MNXR19762_i, EC 3.2.1.33
   beta-D-glucose + a debranched limit dextrin <=> a limit dextrin with short branches + H2O  (intracellular)

418. MNXR63669_i, EC 2.4.1.25
   limit dextrin <=> a limit dextrin with short branches  (intracellular)
   Genes: MetaCyc_GI0Z_738_MONOMER

419. MNXR63885_i, EC 2.4.1.1
   phosphate + alpha-D-glucose <=> alpha-D-glucose 1-phosphate(2-) + alpha-D-glucose  (intracellular)
   Genes: MetaCyc_GI0Z_729_MONOMER or MetaCyc_GI0Z_737_MONOMER

420. MNXR62020_i, EC 3.2.1.20
   H2O + alpha-D-glucose <=> alpha-D-glucose + alpha-D-glucose  (intracellular)
   Genes: MetaCyc_GI0Z_160_MONOMER or MetaCyc_GI0Z_1968_MONOMER

421. MNXR14493_i, EC 3.2.1.107, 3.2.1.20, 3.2.1.22, 3.2.1.48, 3.2.1.84
   H2O + alpha-maltose <=> 2 alpha-D-glucose  (intracellular)
   Genes: MetaCyc_GI0Z_160_MONOMER or MetaCyc_GI0Z_1968_MONOMER

422. MNXR61972_i, EC 2.4.1.21
   ADP + alpha-D-glucose <=> ADP-D-glucose + alpha-D-glucose  (intracellular)
   Genes: MetaCyc_GI0Z_736_MONOMER

423. MNXR63373_i, EC 2.4.1.18
   alpha-D-glucose <=> starch  (intracellular)
   Genes: MetaCyc_GI0Z_733_MONOMER

424. 1,4-alpha-D-Glucan:orthophosphate alpha-D-glucosyltransferase, EC 2.4.1.1
   linear maltodextrin + phosphate <=> linear maltodextrin + alpha-D-glucose 1-phosphate(2-)  (intracellular)
   Genes: MetaCyc_GI0Z_729_MONOMER or MetaCyc_GI0Z_737_MONOMER

425. MNXR37560_i, EC 2.4.1.1
   a linear malto-oligosaccharide + phosphate <=> a linear malto-oligosaccharide + alpha-D-glucose 1-phosphate(2-)  (intracellular)
   Genes: MetaCyc_GI0Z_729_MONOMER or MetaCyc_GI0Z_737_MONOMER

426. MNXR37629_i, EC 2.4.1.1
   a long-linear glucan + phosphate <=> a long-linear glucan + alpha-D-glucose 1-phosphate(2-)  (intracellular)
   Genes: MetaCyc_GI0Z_729_MONOMER or MetaCyc_GI0Z_737_MONOMER

427. MNXR37313_i
   beta-D-glucose 1-phosphate(2-) <=> alpha-D-glucose 1-phosphate(2-)  (intracellular)

428. MNXR20531_i, EC 3.2.1.122
   H2O + maltose 6'-phosphate(2-) <=> beta-D-glucose + beta-D-glucose 6-phosphate(2-)  (intracellular)
   Genes: MetaCyc_GI0Z_1868_MONOMER

429. MNXR61839_i, EC 3.2.1.86
   H2O + 6-phosphonato-beta-D-glucosyl-(1->4)-D-glucose(2-) <=> beta-D-glucose + beta-D-glucose 6-phosphate(2-)  (intracellular)
   Genes: MetaCyc_GI0Z_256_MONOMER or MetaCyc_GI0Z_782_MONOMER or MetaCyc_GI0Z_945_MONOMER or MetaCyc_GI0Z_953_MONOMER or MetaCyc_GI0Z_957_MONOMER or MetaCyc_GI0Z_1763_MONOMER

430. MNXR63976_i, EC 3.2.1.86
   H2O + methyl β-D-glucoside 6-phosphate <=> methanol + beta-D-glucose 6-phosphate(2-)  (intracellular)
   Genes: MetaCyc_GI0Z_256_MONOMER or MetaCyc_GI0Z_782_MONOMER or MetaCyc_GI0Z_945_MONOMER or MetaCyc_GI0Z_953_MONOMER or MetaCyc_GI0Z_957_MONOMER or MetaCyc_GI0Z_1763_MONOMER

431. MNXR8754_i, EC 5.1.3.3, 5.1.3.-
   beta-D-galactose <=> alpha-D-galactose  (intracellular)
   Genes: MetaCyc_GI0Z_1631_MONOMER

432. MNXR21524_i, EC 3.2.1.22
   stachyose + H2O <=> alpha-D-galactose + raffinose  (intracellular)
   Genes: MetaCyc_GI0Z_1626_MONOMER

433. MNXR6513_i, EC 3.2.1.-, 3.2.1.22
   H2O + raffinose <=> sucrose + alpha-D-galactose  (intracellular)
   Genes: MetaCyc_GI0Z_1626_MONOMER

434. MNXR62547_i, EC 3.2.1.22
   A + alpha-D-galactose <=> H2O + alpha-D-galactoside  (intracellular)
   Genes: MetaCyc_GI0Z_1626_MONOMER

435. MNXR20373_i, EC 2.7.1.6
   H(+) + alpha-D-galactose 1-phosphate(2-) + ADP <=> ATP + alpha-D-galactose  (intracellular)
   Genes: MetaCyc_GI0Z_1633_MONOMER

436. MNXR22116_i, EC 3.2.1.23
   H2O + XXLG xyloglucan oligosaccharide <=> beta-D-galactose + XXXG xyloglucan oligosaccharide  (intracellular)
   Genes: MetaCyc_GI0Z_1637_MONOMER or MetaCyc_GI0Z_1640_MONOMER or MetaCyc_GI0Z_1641_MONOMER

437. MNXR61701_i, EC 3.2.1.23
   H2O + a beta-D-galactoside <=> beta-D-galactose + a non galactosylated galactose acceptor  (intracellular)
   Genes: MetaCyc_GI0Z_1637_MONOMER or MetaCyc_GI0Z_1640_MONOMER or MetaCyc_GI0Z_1641_MONOMER

438. MNXR61873_i, EC 3.1.1.29
   H2O + N-substituted aminoacyl-tRNA <=> an N-substituted amino acid + polynucleotide  (intracellular)
   Genes: MetaCyc_GI0Z_289_MONOMER

439. MNXR24206_i, EC 2.7.7.-
   an insertion sequence element IS30 <=> an insertion sequence IS30 with integrated transposon  (intracellular)
   Genes: MetaCyc_GI0Z_2146_MONOMER or MetaCyc_GI0Z_2151_MONOMER or MetaCyc_GI0Z_2162_MONOMER or MetaCyc_GI0Z_20_MONOMER or MetaCyc_GI0Z_72_MONOMER or MetaCyc_GI0Z_117_MONOMER or MetaCyc_GI0Z_118_MONOMER or MetaCyc_GI0Z_125_MONOMER or MetaCyc_GI0Z_175_MONOMER or MetaCyc_GI0Z_188_MONOMER or MetaCyc_GI0Z_189_MONOMER or MetaCyc_GI0Z_194_MONOMER or MetaCyc_GI0Z_223_MONOMER or MetaCyc_GI0Z_224_MONOMER or MetaCyc_GI0Z_225_MONOMER or MetaCyc_GI0Z_388_MONOMER or MetaCyc_GI0Z_408_MONOMER or MetaCyc_GI0Z_438_MONOMER or MetaCyc_GI0Z_440_MONOMER or MetaCyc_GI0Z_441_MONOMER or MetaCyc_GI0Z_442_MONOMER or MetaCyc_GI0Z_504_MONOMER or MetaCyc_GI0Z_514_MONOMER or MetaCyc_GI0Z_542_MONOMER or MetaCyc_GI0Z_549_MONOMER or MetaCyc_GI0Z_558_MONOMER or MetaCyc_GI0Z_560_MONOMER or MetaCyc_GI0Z_564_MONOMER or MetaCyc_GI0Z_565_MONOMER or MetaCyc_GI0Z_581_MONOMER or MetaCyc_GI0Z_650_MONOMER or MetaCyc_GI0Z_691_MONOMER or MetaCyc_GI0Z_749_MONOMER or MetaCyc_GI0Z_756_MONOMER or MetaCyc_GI0Z_763_MONOMER or MetaCyc_GI0Z_764_MONOMER or MetaCyc_GI0Z_784_MONOMER or MetaCyc_GI0Z_810_MONOMER or MetaCyc_GI0Z_939_MONOMER or MetaCyc_GI0Z_981_MONOMER or MetaCyc_GI0Z_1054_MONOMER or MetaCyc_GI0Z_1055_MONOMER or MetaCyc_GI0Z_1078_MONOMER or MetaCyc_GI0Z_1272_MONOMER or MetaCyc_GI0Z_1383_MONOMER or MetaCyc_GI0Z_1384_MONOMER or MetaCyc_GI0Z_1387_MONOMER or MetaCyc_GI0Z_1431_MONOMER or MetaCyc_GI0Z_1432_MONOMER or MetaCyc_GI0Z_1566_MONOMER or MetaCyc_GI0Z_1567_MONOMER or MetaCyc_GI0Z_1594_MONOMER or MetaCyc_GI0Z_1608_MONOMER or MetaCyc_GI0Z_1612_MONOMER or MetaCyc_GI0Z_1644_MONOMER or MetaCyc_GI0Z_1645_MONOMER or MetaCyc_GI0Z_1676_MONOMER or MetaCyc_GI0Z_1685_MONOMER or MetaCyc_GI0Z_1715_MONOMER or MetaCyc_GI0Z_1717_MONOMER or MetaCyc_GI0Z_1738_MONOMER or MetaCyc_GI0Z_1789_MONOMER or MetaCyc_GI0Z_1910_MONOMER or MetaCyc_GI0Z_1969_MONOMER or MetaCyc_GI0Z_2007_MONOMER or MetaCyc_GI0Z_2067_MONOMER or MetaCyc_GI0Z_2080_MONOMER or MetaCyc_GI0Z_2103_MONOMER

440. MNXR63914_i, EC 3.2.1.-
   alpha-lactose <=> beta-(1->6)-galactobiose  (intracellular)
   Genes: MetaCyc_GI0Z_1637_MONOMER or MetaCyc_GI0Z_1640_MONOMER or MetaCyc_GI0Z_1641_MONOMER

441. MNXR61591_i, EC 2.4.1.83
   H(+) + a dolichyl phosphate + GDP-alpha-D-mannose <=> GDP(2-) + a dolichyl β-D-mannosyl phosphate  (intracellular)
   Genes: MetaCyc_GI0Z_862_MONOMER

442. MNXR63988_i, EC 1.17.4.-
   H2O + dGDP + an oxidized NrdH glutaredoxin-like protein <=> GDP(2-) + a reduced NrdH glutaredoxin-like protein  (intracellular)

443. MNXR63987_i, EC 1.17.4.-
   H2O + dADP + an oxidized NrdH glutaredoxin-like protein <=> ADP + a reduced NrdH glutaredoxin-like protein  (intracellular)

444. MNXR62119_i, EC 1.17.4.-
   CDP + an oxidized NrdH glutaredoxin-like protein <=> H2O + dCDP + a reduced NrdH glutaredoxin-like protein  (intracellular)

445. MNXR63986_i, EC 1.17.4.-
   UDP + a reduced NrdH glutaredoxin-like protein <=> H2O + dUDP + an oxidized NrdH glutaredoxin-like protein  (intracellular)

446. MNXR55552_i, EC 2.7.6.5
   H(+) + guanosine 3',5'-bis(diphosphate) + AMP <=> ATP + GDP(2-)  (intracellular)
   Genes: MetaCyc_GI0Z_702_MONOMER or MetaCyc_GI0Z_997_MONOMER

447. MNXR62415_i, EC 3.2.1.52
   H2O + an N-acetyl-D-galactosalaminyl-[glycoprotein] <=> Polysaccharide + N-acetyl-beta-D-galactosamine  (intracellular)
   Genes: MetaCyc_GI0Z_849_MONOMER

448. MNXR49336_i, EC 5.2.1.8
   peptidylproline (ω = 180) <=> peptidylproline (ω = 0)  (intracellular)
   Genes: MetaCyc_GI0Z_1269_MONOMER or MetaCyc_GI0Z_918_MONOMER or MetaCyc_GI0Z_1752_MONOMER

449. MNXR20037_i, EC 5.3.3.14
   a cis-Δ3-decenoyl-[acp] <=> a trans-Δ2-decenoyl-[acp]  (intracellular)

450. MNXR61712_i, EC 3.2.1.52
   an N-acetyl-β-D-hexosaminide + H2O <=> an N-acetyl-β-D-hexosamine + A  (intracellular)
   Genes: MetaCyc_GI0Z_849_MONOMER

451. MNXR19579_i, EC 2.7.13.3
   H(+) + a protein N-phospho-L-histidine + ADP <=> ATP + a [protein]-L-histidine  (intracellular)
   Genes: MetaCyc_GI0Z_106_MONOMER or MetaCyc_GI0Z_822_MONOMER

452. MNXR20621_i, EC 1.11.1.7
   2 H2O + 2 a phenoxyl radical of a phenolic donor <=> a phenolic donor + hydrogen peroxide  (intracellular)
   Genes: MetaCyc_GI0Z_1595_MONOMER

453. MNXR21219_i, EC 1.11.2.-
   H2O + phenoxy radical VI <=> phenoxy radical VIII + hydrogen peroxide  (intracellular)
   Genes: MetaCyc_GI0Z_1595_MONOMER

454. MNXR24139_i, EC 3.2.2.23
   an AP(apurinic or apyrimidinic) site created by glycosylic bond cleavage <=> a damaged DNA (purine or pyrimidine)  (intracellular)
   Genes: MetaCyc_GI0Z_1694_MONOMER

455. MNXR21218_i, EC 1.11.2.-
   H2O + phenoxy radical VI <=> 2 H(+) + phenoxy radical VII + hydrogen peroxide  (intracellular)
   Genes: MetaCyc_GI0Z_1595_MONOMER

456. MNXR24194_i, EC 5.99.1.-
   a DNA segment <=> a DNA segment in reverse orientation  (intracellular)
   Genes: MetaCyc_GI0Z_719_MONOMER

457. MNXR57101_i, EC 2.7.6.2
   H(+) + AMP + Thiamine diphosphate <=> ATP + thiamine(1+)  (intracellular)
   Genes: MetaCyc_GI0Z_1459_MONOMER

458. ATP:protein phosphotransferase, EC 2.7.1.13, 2.7.11.1, 2.7.11.10, 2.7.11.11, 2.7.11.12, 2.7.11.13, 2.7.11.17, 2.7.11.21, 2.7.11.22, 2.7.11.24, 2.7.11.25, 2.7.11.30, 2.7.11.8, 2.7.11.9, 2.7.12.1, 2.7.12.2
   ATP + protein polypeptide chain <=> a phosphoprotein + ADP  (intracellular)
   Genes: MetaCyc_GI0Z_729_MONOMER or MetaCyc_GI0Z_1262_MONOMER or MetaCyc_GI0Z_1462_MONOMER or MetaCyc_GI0Z_2066_MONOMER or MetaCyc_GI0Z_2068_MONOMER

459. RXN-14006
   S-methyl-5-thio-D-ribulose 1-phosphate(2-) <=> 1-methylthio-xylulose 5-phosphate: C6H11O7PS  (intracellular)

460. MNXR63918_i, EC 3.1.2.-
   H2O + 3-trans,5-cis-tetradecadienoyl-CoA <=> H(+) + CoA + 3-trans,5-cis-tetradecadienoate  (intracellular)
   Genes: MetaCyc_GI0Z_1425_MONOMER

461. MNXR20666_i, EC 3.1.3.48
   H2O + a protein-L-tyrosine phosphate <=> a [protein]-L-tyrosine + phosphate  (intracellular)
   Genes: MetaCyc_GI0Z_164_MONOMER or MetaCyc_GI0Z_778_MONOMER or MetaCyc_GI0Z_1991_MONOMER or MetaCyc_GI0Z_2027_MONOMER

462. MNXR19728_i, EC 3.2.1.1, 3.2.1.133, 3.2.1.135, 3.2.1.54
   H2O + pullulans <=> panose  (intracellular)
   Genes: MetaCyc_GI0Z_2023_MONOMER

463. MNXR19906_i, EC 3.4.21.88
   cleaved repressor LexA <=> repressor LexA  (intracellular)
   Genes: MetaCyc_GI0Z_1424_MONOMER

464. MNXR63873_i, EC 2.7.7.-
   single-stranded DNA <=> a short RNA Segment  (intracellular)
   Genes: MetaCyc_GI0Z_1339_MONOMER

465. MNXR21031_i
   (5-hydroxyindol-3-yl)acetaldehyde + L-cysteine zwitterion <=> 5-hydroxyindole thiazolidine carboxylate + H2O  (intracellular)

466. MNXR20028_i, EC 4.2.99.18
   a 3'-terminal unsaturated sugar + a 5'-phosphopolynucleotide <=> a DNA containing abasic site  (intracellular)
   Genes: MetaCyc_GI0Z_1310_MONOMER

467. MNXR62124_i
   (S)-4,5-dihydroxypentane-2,3-dione <=> (2R,4S)-2-methyl-2,4-dihydroxydihydrofuran-3-one  (intracellular)

468. MNXR62125_i
   H2O + (2R,4S)-2-methyl-2,4-dihydroxydihydrofuran-3-one <=> (2R,4S)-2-methyltetrahydrofuran-2,3,3,4-tetrol  (intracellular)

469. MNXR20792_i
   (S)-4,5-dihydroxypentane-2,3-dione <=> (2S,4S)-2-methyl-2,4-dihydroxydihydrofuran-3-one  (intracellular)

470. MNXR20794_i
   H2O + (2S,4S)-2-methyl-2,4-dihydroxydihydrofuran-3-one <=> (2S,4S)-2-methyl-2,3,3,4-tetrahydroxytetrahydrofuran  (intracellular)

471. MNXR63871_i
   ADP + single-stranded DNA + phosphate <=> a supercoiled duplex DNA + ATP  (intracellular)
   Genes: MetaCyc_GI0Z_12_MONOMER or MetaCyc_GI0Z_1069_MONOMER or MetaCyc_GI0Z_1314_MONOMER or MetaCyc_GI0Z_1454_MONOMER or MetaCyc_GI0Z_1856_MONOMER

472. MNXR63919_i
   3-trans,5-cis-tetradecadienoyl-CoA <=> 2-trans,5-cis-tetradecadienoyl-CoA  (intracellular)

473. MNXR24269_i
   H2O + 2-trans,5-cis-tetradecadienoyl-CoA <=> 3-hydroxy-5-cis-tetradecenoyl-CoA  (intracellular)

474. MNXR9199_i, EC 5.4.99.22
   a pseudouridine2605 in 23S rRNA <=> a 23S rRNA uridine2605  (intracellular)
   Genes: MetaCyc_GI0Z_1025_MONOMER

475. MNXR61487_i, EC 2.1.1.63
   a DNA containing 6-O-methylguanine + peptidyl-cysteine <=> DNA (without 6-O-methylguanine) + a protein-S-methyl-L-cysteine  (intracellular)
   Genes: MetaCyc_GI0Z_139_MONOMER

476. MNXR24324_i, EC 3.1.13.1
   AMP + RNase II substrate with no poly-A tail <=> RNase II poly-A substrate mRNA  (intracellular)
   Genes: MetaCyc_GI0Z_1011_MONOMER

477. RXN-14026
   CMP + H2O <=> cytidine + phosphate  (intracellular)

478. MNXR23435_i, EC 3.1.3.1
   ethanol + phosphate <=> ethyl phosphate(2-) + H2O  (intracellular)
   Genes: MetaCyc_GI0Z_1007_MONOMER